One subsystem of S1SBMLmodel (Benjamin-Reyes-S/MitoCore-curation-workflow), a genome-scale metabolic model of Homo sapiens: 4 reactions and 2 genes.

- H2O [mitochondrion] + NAD [mitochondrion] + L-Glutamate [mitochondrion] + 0.000262538 prot_pool pseudometabolite for unmeasured proteins [autoPACMEN] → Ammonia [mitochondrion] + H [mitochondrion] + NADH [mitochondrion] + 2-Oxoglutarate [mitochondrion] + arm reaction metabolite for splitting of GLUDxm [sMOMENT]. GLUDxm L-Glutamate + NAD+ + H2O --> 2-Oxoglutarate + NH3 + NADH + H+ (EC 1.4.1.3), encoded by GLUD2.
- H2O [mitochondrion] + NAD [mitochondrion] + L-Glutamate [mitochondrion] + 4.2735e-06 Pseudo-metabolite of protein ENSG00000148672 [sMOMENT] + 0.000262385 prot_pool pseudometabolite for unmeasured proteins [autoPACMEN] → Ammonia [mitochondrion] + H [mitochondrion] + NADH [mitochondrion] + 2-Oxoglutarate [mitochondrion] + arm reaction metabolite for splitting of GLUDxm [sMOMENT]. GLUDxm L-Glutamate + NAD+ + H2O --> 2-Oxoglutarate + NH3 + NADH + H+ (EC 1.4.1.3), encoded by GLUD1.
- H2O [mitochondrion] + NADP [mitochondrion] + L-Glutamate [mitochondrion] + 0.00131269 prot_pool pseudometabolite for unmeasured proteins [autoPACMEN] → Ammonia [mitochondrion] + H [mitochondrion] + NADPH [mitochondrion] + 2-Oxoglutarate [mitochondrion] + arm reaction metabolite for splitting of GLUDym [sMOMENT]. GLUDym L-Glutamate + NADP+ + H2O --> 2-Oxoglutarate + NH3 + NADPH + H+ (EC 1.4.1.3), encoded by GLUD2.
- H2O [mitochondrion] + NADP [mitochondrion] + L-Glutamate [mitochondrion] + 2.13675e-05 Pseudo-metabolite of protein ENSG00000148672 [sMOMENT] + 0.00131192 prot_pool pseudometabolite for unmeasured proteins [autoPACMEN] → Ammonia [mitochondrion] + H [mitochondrion] + NADPH [mitochondrion] + 2-Oxoglutarate [mitochondrion] + arm reaction metabolite for splitting of GLUDym [sMOMENT]. GLUDym L-Glutamate + NADP+ + H2O --> 2-Oxoglutarate + NH3 + NADPH + H+ (EC 1.4.1.3), encoded by GLUD1.

Subsystem: Glutamate degradation/synthesis